Streptococcus_thermophilus_CNRZ1066_SEED_model (yw595/SEED): Phenylalanine and Tyrosine Branches from Chorismate
Organism: Streptococcus thermophilus CNRZ1066
4 reactions and 2 genes.

1. L-Aspartate:2-oxoglutarate aminotransferase (rxn01270), EC 2.6.1.57
   Oxaloacetate + Pretyrosine ⇌ L-Aspartate + Prephenate  (cytosol)
   Genes: peg.814

2. Prephenate:NADP+ oxidoreductase(decarboxylating) (rxn01269), EC 1.3.1.13
   NADP + Prephenate → NADPH + CO2 + p-hydroxyphenylpyruvate  (cytosol)
   Genes: peg.345

3. L-Tyrosine:2-oxoglutarate aminotransferase (rxn00527), EC 2.6.1.1, 2.6.1.9
   2-Oxoglutarate + L-Tyrosine ⇌ L-Glutamate + p-hydroxyphenylpyruvate  (cytosol)
   Genes: peg.814

4. L-Phenylalanine:2-oxoglutarate aminotransferase (rxn00493), EC 2.6.1.1, 2.6.1.9
   2-Oxoglutarate + L-Phenylalanine ⇌ L-Glutamate + Phenylpyruvate  (cytosol)
   Genes: peg.814

Genes: peg.814, peg.345